One subsystem of Generated by homology with MetaCyc database (JunGeng/Microbiota-D3), a genome-scale metabolic model of Streptococcus sp. M143: 4 reactions and 5 genes.

reaction | equation | compartment | EC | gene rule | PMID
2-iminobutanoate deaminase | 2-iminobutanoate + H+ + H2O -> 2-oxobutanoate + ammonium | system | 3.5.99.10 | WP_001140427.1 | -
(S)-2-aceto-2-hydroxybutanoate synthase;acetohydroxybutanoate synthase;pyruvate:2-oxobutanoate acetaldehydetransferase (decarboxylating) | 2-oxobutanoate + H+ + pyruvate -> (S)-2-aceto-2-hydroxybutanoate + CO2 | system | 2.2.1.6 | WP_000411731.1 or WP_001253806.1 | -
(R)-2,3-dihydroxy-3-methylpentanoate isomeroreductase;(R)-2,3-dihydroxy-3-methylpentanoate:NADP+ oxidoreductase (isomerizing) | (S)-2-aceto-2-hydroxybutanoate + NADPH + H+ -> (R)-2,3-dihydroxy-3-methylpentanoate + NADP+ | system | 1.1.1.86 | WP_000290683.1 | -
2,3-dihydroxy-3-methylvalerate hydro-lyase;(R)-2,3-dihydroxy-3-methylpentanoate dehydratase;dihydroxy-acid dehydratase | (R)-2,3-dihydroxy-3-methylpentanoate -> (S)-3-methyl-2-oxopentanoate + H2O | system | 4.2.1.9 | WP_000137349.1 | -

Subsystem: L-isoleucine biosynthesis I (from threonine)